nodulatedPlant (diCenzo-Lab/011_2023_Soybean_FBA): bja00190
Organism: an organism or community that the file does not name
21 reactions and 56 genes.
The model file names no subsystems; reactions are grouped by the subsystem or pathway that their identifiers have in BiGG, VMH, KEGG or MetaCyc, so a group may be only a fragment of its pathway.

reaction | equation | compartment | EC | gene rule | PMID
Bacteroid_ATPS4r | 4 Bacteroid_MNXM1 [extracellular space] + Bacteroid_adp [cytosol] + Bacteroid_pi [cytosol] -> Bacteroid_atp [cytosol] + Bacteroid_h2o [cytosol] + 3 Bacteroid_h [cytosol] | several | - | (Bacteroid_bll1185 or Bacteroid_bll1186) and Bacteroid_bsl1187 and Bacteroid_bll1188 and Bacteroid_bll0439 and Bacteroid_bll0440 and Bacteroid_bll0441 and Bacteroid_bll0442 and Bacteroid_bll0443 | -
Bacteroid_COBOU | 4 Bacteroid_h [cytosol] + 0.5 Bacteroid_o2 [cytosol] + Bacteroid_q8h2 [cytosol] <-> 4 Bacteroid_MNXM1 [extracellular space] + Bacteroid_h2o [cytosol] + Bacteroid_q8 [cytosol] | several | - | (Bacteroid_bll3782 or Bacteroid_bll3783 or Bacteroid_blr1175) and (Bacteroid_bll3784 or Bacteroid_bll4480 or Bacteroid_blr1171) and (Bacteroid_bll3785 or Bacteroid_bll4481 or Bacteroid_blr1170) and Bacteroid_blr2763 and Bacteroid_blr2764 and Bacteroid_blr2766 and Bacteroid_bsr2765 | -
Bacteroid_THD2 | 2 Bacteroid_MNXM1 [extracellular space] + Bacteroid_nadh [cytosol] + Bacteroid_nadp [cytosol] -> 2 Bacteroid_h [cytosol] + Bacteroid_nad [cytosol] + Bacteroid_nadph [cytosol] | several | - | - | -
Bacteroid_COBDM | 2 Bacteroid_h [cytosol] + Bacteroid_mql8 [cytosol] + 0.5 Bacteroid_o2 [cytosol] -> 2 Bacteroid_MNXM1 [extracellular space] + Bacteroid_h2o [cytosol] + Bacteroid_mqn8 [cytosol] | several | - | (Bacteroid_blr2485 and Bacteroid_blr2486 and (Bacteroid_bll0282 or Bacteroid_blr3729) and (Bacteroid_bll0283 or Bacteroid_blr3728) | -
Bacteroid_POX | Bacteroid_h2o + Bacteroid_pyr + Bacteroid_q8 -> Bacteroid_ac + Bacteroid_co2 + Bacteroid_q8h2 | cytosol | - | - | -
Bacteroid_COBDU | 2 Bacteroid_h [cytosol] + 0.5 Bacteroid_o2 [cytosol] + Bacteroid_q8h2 [cytosol] -> 2 Bacteroid_MNXM1 [extracellular space] + Bacteroid_h2o [cytosol] + Bacteroid_q8 [cytosol] | several | - | (Bacteroid_blr2485 and Bacteroid_blr2486 and (Bacteroid_bll0282 or Bacteroid_blr3729) and (Bacteroid_bll0283 or Bacteroid_blr3728) | -
Bacteroid_PPA | Bacteroid_h2o + Bacteroid_ppi -> 2 Bacteroid_pi | cytosol | - | Bacteroid_bll5026 or (Bacteroid_bll7647 or Bacteroid_blr0548) | -
Bacteroid_PPA2 | Bacteroid_h2o + Bacteroid_pppi <-> Bacteroid_h + Bacteroid_pi + Bacteroid_ppi | cytosol | - | - | -
Bacteroid_MPH | Bacteroid_h2 [cytosol] + 2 Bacteroid_h [cytosol] + Bacteroid_mqn8 [cytosol] -> 2 Bacteroid_MNXM1 [extracellular space] + Bacteroid_mql8 [cytosol] | several | - | - | -
Bacteroid_NADH11 | 4 Bacteroid_h [cytosol] + Bacteroid_mqn8 [cytosol] + Bacteroid_nadh [cytosol] -> 3 Bacteroid_MNXM1 [extracellular space] + Bacteroid_mql8 [cytosol] + Bacteroid_nad [cytosol] | several | - | Bacteroid_blr6339 and (Bacteroid_bll0717 or Bacteroid_bll1051 or Bacteroid_bll2792 or Bacteroid_blr2205 or Bacteroid_blr3727) and Bacteroid_blr4279 and Bacteroid_bll4904 and Bacteroid_bll4905 and Bacteroid_bll4906 and Bacteroid_bll4907 and Bacteroid_bll4908 and Bacteroid_bll4909 and Bacteroid_bll4910 and Bacteroid_bll4911 and Bacteroid_bll4912 and Bacteroid_bll4914 and Bacteroid_bll4916 and Bacteroid_bll4917 and Bacteroid_bll4918 and Bacteroid_bll4919 | -
Bacteroid_NADH16 | Bacteroid_h + Bacteroid_nadh + Bacteroid_q8 -> Bacteroid_nad + Bacteroid_q8h2 | cytosol | - | Bacteroid_blr6339 and (Bacteroid_bll0717 or Bacteroid_bll1051 or Bacteroid_bll2792 or Bacteroid_blr2205 or Bacteroid_blr3727) and Bacteroid_blr4279 and Bacteroid_bll4904 and Bacteroid_bll4905 and Bacteroid_bll4906 and Bacteroid_bll4907 and Bacteroid_bll4908 and Bacteroid_bll4909 and Bacteroid_bll4910 and Bacteroid_bll4911 and Bacteroid_bll4912 and Bacteroid_bll4914 and Bacteroid_bll4916 and Bacteroid_bll4917 and Bacteroid_bll4918 and Bacteroid_bll4919 | -
Bacteroid_NADH17pp | Bacteroid_h + Bacteroid_mqn8 + Bacteroid_nadh -> Bacteroid_mql8 + Bacteroid_nad | cytosol | - | Bacteroid_blr6339 and (Bacteroid_bll0717 or Bacteroid_bll1051 or Bacteroid_bll2792 or Bacteroid_blr2205 or Bacteroid_blr3727) and Bacteroid_blr4279 and Bacteroid_bll4904 and Bacteroid_bll4905 and Bacteroid_bll4906 and Bacteroid_bll4907 and Bacteroid_bll4908 and Bacteroid_bll4909 and Bacteroid_bll4910 and Bacteroid_bll4911 and Bacteroid_bll4912 and Bacteroid_bll4914 and Bacteroid_bll4916 and Bacteroid_bll4917 and Bacteroid_bll4918 and Bacteroid_bll4919 | -
Bacteroid_NADPHQR2 | Bacteroid_h + Bacteroid_nadph + Bacteroid_q8 -> Bacteroid_nadp + Bacteroid_q8h2 | cytosol | - | - | -
Bacteroid_NADPHQR3 | Bacteroid_h + Bacteroid_mqn8 + Bacteroid_nadph -> Bacteroid_mql8 + Bacteroid_nadp | cytosol | - | - | -
Bacteroid_NTRIR2x | 5 Bacteroid_h + 3 Bacteroid_nadh + Bacteroid_no2 -> 2 Bacteroid_h2o + 3 Bacteroid_nad + Bacteroid_nh3 | cytosol | - | - | -
Bacteroid_UPDH | 4 Bacteroid_h [cytosol] + Bacteroid_nadh [cytosol] + Bacteroid_q8 [cytosol] -> 3 Bacteroid_MNXM1 [extracellular space] + Bacteroid_nad [cytosol] + Bacteroid_q8h2 [cytosol] | several | - | Bacteroid_blr6339 and (Bacteroid_bll0717 or Bacteroid_bll1051 or Bacteroid_bll2792 or Bacteroid_blr2205 or Bacteroid_blr3727) and Bacteroid_blr4279 and Bacteroid_bll4904 and Bacteroid_bll4905 and Bacteroid_bll4906 and Bacteroid_bll4907 and Bacteroid_bll4908 and Bacteroid_bll4909 and Bacteroid_bll4910 and Bacteroid_bll4911 and Bacteroid_bll4912 and Bacteroid_bll4914 and Bacteroid_bll4916 and Bacteroid_bll4917 and Bacteroid_bll4918 and Bacteroid_bll4919 | -
Bacteroid_UPH | Bacteroid_h2 [cytosol] + 2 Bacteroid_h [cytosol] + Bacteroid_q8 [cytosol] -> 2 Bacteroid_MNXM1 [extracellular space] + Bacteroid_q8h2 [cytosol] | several | - | - | -
Bacteroid_FRD7 | Bacteroid_q8 + Bacteroid_succ -> Bacteroid_fum + Bacteroid_q8h2 | cytosol | - | Bacteroid_blr0512 and Bacteroid_blr0513 and Bacteroid_blr0514 and Bacteroid_blr0515 | -
Bacteroid_G3PD5 | Bacteroid_glyc3p + Bacteroid_q8 -> Bacteroid_dhap + Bacteroid_q8h2 | cytosol | - | - | -
Bacteroid_LDH_D2 | Bacteroid_lac__D + Bacteroid_q8 -> Bacteroid_pyr + Bacteroid_q8h2 | cytosol | - | - | -
Bacteroid_G3PD6 | Bacteroid_glyc3p + Bacteroid_mqn8 -> Bacteroid_dhap + Bacteroid_mql8 | cytosol | - | - | -